One subsystem of Wolbachia sp. endosymbiont of Drosophila melanogaster SEED model (ModelSEED/ProjectNotebooks), a genome-scale metabolic model of Wolbachia sp.: 4 reactions and 3 genes.

1. D-erythrose 4-phosphate:NAD+ oxidoreductase, EC 1.2.1.72
   H2O + NAD + D-Erythrose4-phosphate <=> NADH + 2 H+ + 4-Phosphoerythronate  (cytosol)
   Genes: peg.403

2. pyridoxine 5'-phosphate synthase, EC 2.6.99.2
   1-deoxy-D-xylulose5-phosphate + 3-Amino-2-oxopropyl phosphate => 2 H2O + Phosphate + 2 H+ + Pyridoxine phosphate  (cytosol)
   Genes: peg.57

3. Pyridoxine 5-phosphate:oxygen oxidoreductase (deaminating), EC 1.4.3.5
   O2 + Pyridoxine phosphate => Pyridoxal phosphate + H2O2  (cytosol)
   Genes: peg.1040

4. Pyridoxamine-5'-phosphate:oxygen oxidoreductase (deaminating), EC 1.4.3.5
   H2O + O2 + Pyridoxamine phosphate => NH3 + Pyridoxal phosphate + H2O2  (cytosol)
   Genes: peg.1040

Subsystem: Pyridoxin (Vitamin B6) Biosynthesis